One subsystem of Achromobacter xylosoxidans GCA_001276025.1 (cristalzucsd/Achromobacter_xylosoxidans), a genome-scale metabolic model of Achromobacter xylosoxidans: 27 reactions and 23 genes.
The model file names no subsystems; reactions are grouped by the subsystem or pathway that their identifiers have in BiGG, VMH, KEGG or MetaCyc, so a group may be only a fragment of its pathway.

1. Dihydroorotase, EC 3.5.2.3
   (S)-Dihydroorotate + H2O ⇌ H+ + N-Carbamoyl-L-aspartate  (cytoplasm)
   Genes: G_KOQ31940__46__1

2. Orotidine-5'-phosphate decarboxylase, EC 4.1.1.23
   H+ + Orotidine 5'-phosphate → UMP + CO2  (cytoplasm)
   Genes: G_KOQ33650__46__1

3. Orotate phosphoribosyltransferase, EC 2.4.2.10
   Orotidine 5'-phosphate + Diphosphate ⇌ 5-Phospho-alpha-D-ribose 1-diphosphate + Orotate  (cytoplasm)
   Genes: G_KOQ35420__46__1

4. Glutamine phosphoribosyldiphosphate amidotransferase, EC 2.4.2.14
   L-Glutamine + H2O + 5-Phospho-alpha-D-ribose 1-diphosphate → Diphosphate + L-Glutamate + 5-Phospho-beta-D-ribosylamine  (cytoplasm)
   Genes: G_KOQ18071__46__1 or G_KOQ25370__46__1

5. Phosphoribosylglycinamide synthase, EC 6.3.4.13
   ATP + Glycine + 5-Phospho-beta-D-ribosylamine ⇌ H+ + ADP + Phosphate + N1-(5-Phospho-D-ribosyl)glycinamide  (cytoplasm)
   Genes: G_KOQ22950__46__1

6. GAR transformylase-T, EC 2.1.2.-
   ATP + Formate + N1-(5-Phospho-D-ribosyl)glycinamide → H+ + ADP + Phosphate + N2-Formyl-N1-(5-phospho-D-ribosyl)glycinamide  (cytoplasm)
   Genes: G_KOQ35387__46__1

7. Phosphoribosylformylglycinamidine synthase, EC 6.3.5.3
   ATP + L-Glutamine + H2O + N2-Formyl-N1-(5-phospho-D-ribosyl)glycinamide → 2-(Formamido)-N1-(5-phospho-D-ribosyl)acetamidine + H+ + ADP + Phosphate + L-Glutamate  (cytoplasm)
   Genes: G_KOQ22193__46__1 or G_KOQ22193__46__1

8. Phosphoribosylaminoimidazole synthase, EC 6.3.3.1
   2-(Formamido)-N1-(5-phospho-D-ribosyl)acetamidine + ATP → 2 H+ + ADP + 5-amino-1-(5-phospho-D-ribosyl)imidazole + Phosphate  (cytoplasm)
   Genes: G_KOQ34109__46__1

9. Phosphoribosylaminoimidazole carboxylase, EC 6.3.4.18
   5-amino-1-(5-phospho-D-ribosyl)imidazole + ATP + Bicarbonate → H+ + ADP + Phosphate + 5-phosphoribosyl-5-carboxyaminoimidazole  (cytoplasm)
   Genes: G_KOQ20111__46__1

10. Phosphoribosylaminoimidazole carboxylase (mutase rxn), EC 5.4.99.18
   5-amino-1-(5-phospho-D-ribosyl)imidazole-4-carboxylate ⇌ 5-phosphoribosyl-5-carboxyaminoimidazole  (cytoplasm)
   Genes: G_KOQ20110__46__1

11. Phosphoribosylglycinamide formyltransferase, EC 2.1.2.2
   10-Formyltetrahydrofolate + N1-(5-Phospho-D-ribosyl)glycinamide ⇌ H+ + 5,6,7,8-Tetrahydrofolate + N2-Formyl-N1-(5-phospho-D-ribosyl)glycinamide  (cytoplasm)
   Genes: G_KOQ17920__46__1

12. Phosphoribosylaminoimidazolecarboxamide formyltransferase, EC 2.1.2.3
   10-Formyltetrahydrofolate + 5-Amino-1-(5-Phospho-D-ribosyl)imidazole-4-carboxamide ⇌ 5,6,7,8-Tetrahydrofolate + 5-Formamido-1-(5-phospho-D-ribosyl)imidazole-4-carboxamide  (cytoplasm)
   Genes: G_KOQ34975__46__1

13. IMP cyclohydrolase, EC 2.1.2.3, 3.5.4.10
   IMP + H2O ⇌ 5-Formamido-1-(5-phospho-D-ribosyl)imidazole-4-carboxamide  (cytoplasm)
   Genes: G_KOQ34975__46__1

14. Dihydoorotic acid dehydrogenase (quinone8)
   (S)-Dihydroorotate + Ubiquinone-8 → Ubiquinol-8 + Orotate  (cytoplasm)
   Genes: G_KOQ34948__46__1

15. CTP synthase (glutamine), EC 6.3.4.2
   ATP + UTP + L-Glutamine + H2O → 2 H+ + CTP + ADP + Phosphate + L-Glutamate  (cytoplasm)
   Genes: G_KOQ26437__46__1

16. Aspartate carbamoyltransferase, EC 2.1.3.2
   L-Aspartate + Carbamoyl phosphate → H+ + Phosphate + N-Carbamoyl-L-aspartate  (cytoplasm)
   Genes: G_KOQ31246__46__1 or G_KOQ18850__46__1

17. Phosphoribosylaminoimidazolesuccinocarboxamide synthase, EC 6.3.2.6
   L-Aspartate + 5-amino-1-(5-phospho-D-ribosyl)imidazole-4-carboxylate + ATP → H+ + ADP + Phosphate + (S)-2-[5-Amino-1-(5-phospho-D-ribosyl)imidazole-4-carboxamido]succinate  (cytoplasm)
   Genes: G_KOQ18371__46__1

18. Adenylosuccinate lyase, EC 4.3.2.2
   (S)-2-[5-Amino-1-(5-phospho-D-ribosyl)imidazole-4-carboxamido]succinate ⇌ 5-Amino-1-(5-Phospho-D-ribosyl)imidazole-4-carboxamide + Fumarate  (cytoplasm)
   Genes: G_KOQ24853__46__1

19. Adenylsuccinate lyase, EC 4.3.2.2
   N6-(1,2-Dicarboxyethyl)-AMP ⇌ Fumarate + AMP  (cytoplasm)
   Genes: G_KOQ24853__46__1

20. Fumarate dependent DHORD, EC 1.3.98.1
   (S)-Dihydroorotate + Fumarate → Orotate + Succinate  (cytoplasm)

21. Purine Nucleoside Phorphoramidase
   GMP-N-?-(N-?-acetyl lysine methyl ester) 5'-phosphoramidate + H2O → N-?-acetyl lysine methyl ester + GMP  (cytoplasm)
   Genes: G_KOQ32606__46__1

22. GMP reductase, EC 1.7.1.7
   2 H+ + GMP + Nicotinamide adenine dinucleotide phosphate - reduced → IMP + Ammonium + Nicotinamide adenine dinucleotide phosphate  (cytoplasm)
   Genes: G_KOQ31709__46__1

23. IMP dehydrogenase, EC 1.1.1.205
   IMP + Nicotinamide adenine dinucleotide + H2O → H+ + Xanthosine 5'-phosphate + Nicotinamide adenine dinucleotide - reduced  (cytoplasm)
   Genes: G_KOQ31709__46__1

24. GMP synthase, EC 6.3.5.2
   ATP + L-Glutamine + Xanthosine 5'-phosphate + H2O → 2 H+ + Diphosphate + L-Glutamate + GMP + AMP  (cytoplasm)
   Genes: G_KOQ31710__46__1

25. GMP synthase, EC 6.3.5.2
   Ammonium + ATP + Xanthosine 5'-phosphate → 2 H+ + Diphosphate + GMP + AMP  (cytoplasm)
   Genes: G_KOQ31710__46__1

26. Adenylosuccinate synthase, EC 6.3.4.4
   L-Aspartate + IMP + GTP → 2 H+ + Phosphate + GDP + N6-(1,2-Dicarboxyethyl)-AMP  (cytoplasm)
   Genes: G_KOQ32297__46__1

27. Dihydroorotic acid (menaquinone-8)
   (S)-Dihydroorotate + Menaquinone 8 → Menaquinol 8 + Orotate  (cytoplasm)

Subsystem: Purine and Pyrimidine Biosynthesis